SRR9220310.asm1 (Gibbons-Lab/2021_microbiome_course_data): Energy Production and Conversion
Organism: an organism or community that the file does not name
4 reactions and 4 genes.
The model file names no subsystems; reactions are grouped by the subsystem or pathway that their identifiers have in BiGG, VMH, KEGG or MetaCyc, so a group may be only a fragment of its pathway.

- H2O + Salicin 6-phosphate <=> 2-(Hydroxymethyl)phenol + Beta D glucose 6 phosphate in the cytosol. Salicin 6-phosphate glucohydrolase, encoded by k141_9_5.
- Acetate + ATP + Coenzyme A => Acetyl-CoA + AMP + Diphosphate in the cytosol. Acetyl-CoA synthetase, encoded by k141_82_2.
- Flavin adenine dinucleotide reduced + Menaquinone 7 => Flavin adenine dinucleotide oxidized + Menaquinol 7 in the cytosol. FADH2 dehydrogenase (menaquinone 7 as acceptor), encoded by k141_5_20.
- ATP + Sedoheptulose 7-phosphate => ADP + Sedoheptulose 1,7-bisphosphate + H+ in the cytosol. Phosphofructokinase (s7p), encoded by k141_45_5.

Genes: k141_9_5, k141_82_2, k141_5_20, k141_45_5